Phenylalanine metabolism in Synechococcus sp. JA-3-3Ab
Subsystem of KBase model GCF_000013205.1, a genome-scale metabolic model of Synechococcus sp. JA-3-3Ab. It holds 3 reactions and 3 genes.
The model file names no subsystems; reactions are grouped by the subsystem or pathway that their identifiers have in BiGG, VMH, KEGG or MetaCyc, so a group may be only a fragment of its pathway.

reaction | equation | compartment | EC | gene rule | PMID
rxn00171_c0: acetaldehyde:NAD+ oxidoreductase (CoA-acetylating) | NAD + CoA + Acetaldehyde ⇌ NADH + Acetyl-CoA + H+ | cytosol | 1.2.1.10 | CYA_RS02220 | -
rxn00493_c0: L-Phenylalanine:2-oxoglutarate aminotransferase | 2-Oxoglutarate + L-Phenylalanine ⇌ L-Glutamate + Phenylpyruvate | cytosol | 2.6.1.1, 2.6.1.5, 2.6.1.57 | CYA_RS08880 | -
rxn00999_c0: Phenylpyruvate:oxygen oxidoreductase (hydroxylating,decarboxylating) | O2 + Phenylpyruvate → CO2 + 2-Hydroxyphenylacetate | cytosol | 1.13.11.27 | CYA_RS02245 | -

Genes: CYA_RS02220, CYA_RS02245, CYA_RS08880